Path2Models BMID000000141063: Methane metabolism
Organism: Mycoplasma capricolum subsp. capricolum (strain California kid / ATCC 27343 / NCTC 10154)
14 reactions and 16 genes.
The model assigns no subsystems; reactions are grouped by the KEGG pathway of their KEGG reaction, so a group may be only a fragment of its pathway. Arrows are two-way because the pipeline did not curate directions.

reaction | equation | compartment | EC | gene rule | PMID
D-fructose-1,6-bisphosphate D-glyceraldehyde-3-phosphate-lyase (glycerone-phosphate-forming) | D-fructofuranose 1,6-bisphosphate(4-) <-> D-glyceraldehyde 3-phosphate + glycerone phosphate | intracellular | 4.1.2.13 | fba | -
ATP:glycerone phosphotransferase | H(+) + ADP + glycerone phosphate <-> ATP + glycerone | intracellular | 2.7.1.29 | dhaL or dhaK | -
2-Phospho-D-glycerate 2,3-phosphomutase | 3-phospho-D-glycerate <-> 2-phospho-D-glycerate | intracellular | 5.4.2.1, 5.4.2.4 | gpmI | -
2-phospho-D-glycerate hydro-lyase (phosphoenolpyruvate-forming) | H2O + phosphoenolpyruvate <-> 2-phospho-D-glycerate | intracellular | 4.2.1.11 | eno | -
ATP:D-fructose-6-phosphate 1-phosphotransferase | H(+) + D-fructofuranose 1,6-bisphosphate(4-) + ADP <-> ATP + beta-D-fructofuranose 6-phosphate(2-) | intracellular | 2.7.1.11 | pfkA | -
D-Fructose-1,6-bisphosphate 1-phosphohydrolase | H2O + D-fructofuranose 1,6-bisphosphate(4-) <-> beta-D-fructofuranose 6-phosphate(2-) + phosphate | intracellular | 3.1.3.11 | pfkA | -
acetyl-CoA:phosphate acetyltransferase | CoA + acetyl phosphate(2-) <-> acetyl-CoA(4-) + phosphate | intracellular | 2.3.1.8 | pta | -
pyruvate:ferredoxin 2-oxidoreductase (CoA-acetylating) | H(+) + CO(2) + reduced ferredoxin + acetyl-CoA(4-) <-> CoA + oxidized ferredoxin + pyruvate | intracellular | 1.2.7.-, 1.2.7.1 | pdhA or MCAP_RS01140 or MCAP_RS01145 or lpdA or MCAP_RS02160 | -
ATP:pyruvate,water phosphotransferase | H2O + pyruvate + ATP <-> 2 H(+) + AMP + phosphoenolpyruvate + phosphate | intracellular | 2.7.9.2 | pyk | -
ATP:acetate phosphotransferase | acetyl phosphate(2-) + ADP <-> acetate + ATP | intracellular | 2.7.2.1, 2.7.2.15 | MCAP_RS01160 | -
trimethylamine:electron-transferring flavoprotein oxidoreductase(demethylating) | H2O + Electron-transferring flavoprotein + trimethylamine <-> a reduced electron-transfer flavoprotein + formaldehyde + dimethylaminium | intracellular | 1.5.8.2 | MCAP_RS02275 | -
5,10-Methylenetetrahydrofolate:glycine hydroxymethyltransferase | (6R)-5,10-methylenetetrahydrofolate + H2O + glycine <-> L-serine + (6S)-5,6,7,8-tetrahydrofolate | intracellular | 2.1.2.1 | MCAP_RS00395 | -
5,10-methylenetetrahydromethanopterin:glycine hydroxymethyltransferase | H2O + glycine + 5,10-methylenetetrahydromethanopterin(3-) <-> L-serine + 5,6,7,8-tetrahydromethanopterin(3-) | intracellular | 2.1.2.-, 2.1.2.1 | MCAP_RS00395 | -
L-Serine:glyoxylate aminotransferase | L-serine + glyoxylate <-> glycine + 3-hydroxypyruvate | intracellular | 2.6.1.45 | MCAP_RS00395 | -

Genes: fba, eno, gpmI, pfkA, MCAP_RS00395, pta, MCAP_RS01160, dhaL, dhaK, MCAP_RS02275, pdhA, MCAP_RS01140, MCAP_RS01145, lpdA, MCAP_RS02160, pyk